Fatty acid metabolism - Microtus oregoni (creeping vole) (part 1 of 2)
KEGG pathway morg01212
Organism: Microtus oregoni (creeping vole) (Eukaryotes > Animals > Mammals > Rodents)
The steps and any description are KEGG's general ones. This genome's genes are matched to them by orthology.
Class: Pathway map

[Fatty acid biosynthesis, elongation (module M00083, complete in this genome)]
1) Acetyl-[acyl-carrier protein] + Malonyl-[acyl-carrier protein] => Acetoacetyl-[acp]. Acetyl-[acyl-carrier protein] + Malonyl-[acyl-carrier protein] <=> Acetoacetyl-[acp] + CO2 + Acyl-carrier protein (R04355, EC 2.3.1.179, 2.3.1.85). Catalysed by fatty acid synthase, animal type: 121444071, 121444583; 3-oxoacyl-[acyl-carrier-protein] synthase II: Oxsm (121454880).
2) Acetoacetyl-[acp] => (3R)-3-Hydroxybutanoyl-[acyl-carrier protein]. (3R)-3-Hydroxybutanoyl-[acyl-carrier protein] + NADP+ <=> Acetoacetyl-[acp] + NADPH + H+ (R04533, EC 2.3.1.85, 1.1.1.-). Catalysed by fatty acid synthase, animal type: 121444071, 121444583; carbonyl reductase 4 / 3-oxoacyl-[acyl-carrier protein] reductase beta subunit: Cbr4 (121462510).
3) (3R)-3-Hydroxybutanoyl-[acyl-carrier protein] => But-2-enoyl-[acyl-carrier protein]. (3R)-3-Hydroxybutanoyl-[acyl-carrier protein] <=> But-2-enoyl-[acyl-carrier protein] + H2O (R04428, EC 2.3.1.85, 4.2.1.-). Catalysed by fatty acid synthase, animal type: 121444071, 121444583; 3-hydroxyacyl-thioester dehydratase, animal type: Htd2 (121455129).
4) But-2-enoyl-[acyl-carrier protein] => Butyryl-[acp]. Butyryl-[acp] + NADP+ <=> But-2-enoyl-[acyl-carrier protein] + NADPH + H+ (R04430, EC 2.3.1.85, 1.3.1.-). Catalysed by fatty acid synthase, animal type: 121444071, 121444583; mitochondrial enoyl-[acyl-carrier protein] reductase / trans-2-enoyl-CoA reductase: Mecr (121448730).
5) Butyryl-[acp] + Malonyl-[acyl-carrier protein] => 3-Oxohexanoyl-[acp]. Butyryl-[acp] + Malonyl-[acyl-carrier protein] <=> 3-Oxohexanoyl-[acp] + CO2 + Acyl-carrier protein (R04952, EC 2.3.1.179, 2.3.1.85). Catalysed by fatty acid synthase, animal type: 121444071, 121444583; 3-oxoacyl-[acyl-carrier-protein] synthase II: Oxsm.
6) 3-Oxohexanoyl-[acp] => (3R)-3-Hydroxyhexanoyl-[acyl-carrier protein]. (3R)-3-Hydroxyhexanoyl-[acyl-carrier protein] + NADP+ <=> 3-Oxohexanoyl-[acp] + NADPH + H+ (R04953, EC 2.3.1.85, 1.1.1.-). Catalysed by fatty acid synthase, animal type: 121444071, 121444583; carbonyl reductase 4 / 3-oxoacyl-[acyl-carrier protein] reductase beta subunit: Cbr4.
7) (3R)-3-Hydroxyhexanoyl-[acyl-carrier protein] => trans-Hex-2-enoyl-[acp]. (3R)-3-Hydroxyhexanoyl-[acyl-carrier protein] <=> trans-Hex-2-enoyl-[acp] + H2O (R04954, EC 2.3.1.85, 4.2.1.-). Catalysed by fatty acid synthase, animal type: 121444071, 121444583; 3-hydroxyacyl-thioester dehydratase, animal type: Htd2.
8) trans-Hex-2-enoyl-[acp] => Hexanoyl-[acp]. Hexanoyl-[acp] + NADP+ <=> trans-Hex-2-enoyl-[acp] + NADPH + H+ (R04956, EC 2.3.1.85, 1.3.1.-). Catalysed by fatty acid synthase, animal type: 121444071, 121444583; mitochondrial enoyl-[acyl-carrier protein] reductase / trans-2-enoyl-CoA reductase: Mecr.
9) Hexanoyl-[acp] + Malonyl-[acyl-carrier protein] => 3-Oxooctanoyl-[acp]. Hexanoyl-[acp] + Malonyl-[acyl-carrier protein] <=> 3-Oxooctanoyl-[acp] + CO2 + Acyl-carrier protein (R04957, EC 2.3.1.179, 2.3.1.85). Catalysed by fatty acid synthase, animal type: 121444071, 121444583; 3-oxoacyl-[acyl-carrier-protein] synthase II: Oxsm.
10) 3-Oxooctanoyl-[acp] => (3R)-3-Hydroxyoctanoyl-[acyl-carrier protein]. (3R)-3-Hydroxyoctanoyl-[acyl-carrier protein] + NADP+ <=> 3-Oxooctanoyl-[acp] + NADPH + H+ (R04536, EC 2.3.1.85, 1.1.1.-). Catalysed by fatty acid synthase, animal type: 121444071, 121444583; carbonyl reductase 4 / 3-oxoacyl-[acyl-carrier protein] reductase beta subunit: Cbr4.
11) (3R)-3-Hydroxyoctanoyl-[acyl-carrier protein] => trans-Oct-2-enoyl-[acp]. (3R)-3-Hydroxyoctanoyl-[acyl-carrier protein] <=> trans-Oct-2-enoyl-[acp] + H2O (R04537, EC 2.3.1.85, 4.2.1.-). Catalysed by fatty acid synthase, animal type: 121444071, 121444583; 3-hydroxyacyl-thioester dehydratase, animal type: Htd2.
12) trans-Oct-2-enoyl-[acp] => Octanoyl-[acp]. Octanoyl-[acp] + NADP+ <=> trans-Oct-2-enoyl-[acp] + NADPH + H+ (R04959, EC 2.3.1.85, 1.3.1.-). Catalysed by fatty acid synthase, animal type: 121444071, 121444583; mitochondrial enoyl-[acyl-carrier protein] reductase / trans-2-enoyl-CoA reductase: Mecr.
13) Octanoyl-[acp] + Malonyl-[acyl-carrier protein] => 3-Oxodecanoyl-[acp]. Octanoyl-[acp] + Malonyl-[acyl-carrier protein] <=> 3-Oxodecanoyl-[acp] + CO2 + Acyl-carrier protein (R04960, EC 2.3.1.179, 2.3.1.85). Catalysed by fatty acid synthase, animal type: 121444071, 121444583; 3-oxoacyl-[acyl-carrier-protein] synthase II: Oxsm.
14) 3-Oxodecanoyl-[acp] => (3R)-3-Hydroxydecanoyl-[acyl-carrier protein]. (3R)-3-Hydroxydecanoyl-[acyl-carrier protein] + NADP+ <=> 3-Oxodecanoyl-[acp] + NADPH (R04534, EC 2.3.1.85, 1.1.1.-). Catalysed by fatty acid synthase, animal type: 121444071, 121444583; carbonyl reductase 4 / 3-oxoacyl-[acyl-carrier protein] reductase beta subunit: Cbr4.
15) (3R)-3-Hydroxydecanoyl-[acyl-carrier protein] => trans-Dec-2-enoyl-[acp]. (3R)-3-Hydroxydecanoyl-[acyl-carrier protein] <=> trans-Dec-2-enoyl-[acp] + H2O (R04535, EC 2.3.1.85, 4.2.1.-). Catalysed by fatty acid synthase, animal type: 121444071, 121444583; 3-hydroxyacyl-thioester dehydratase, animal type: Htd2.
16) trans-Dec-2-enoyl-[acp] => Decanoyl-[acp]. Decanoyl-[acp] + NADP+ <=> trans-Dec-2-enoyl-[acp] + NADPH + H+ (R04962, EC 2.3.1.85, 1.3.1.-). Catalysed by fatty acid synthase, animal type: 121444071, 121444583; mitochondrial enoyl-[acyl-carrier protein] reductase / trans-2-enoyl-CoA reductase: Mecr.
17) Decanoyl-[acp] + Malonyl-[acyl-carrier protein] => 3-Oxododecanoyl-[acp]. Decanoyl-[acp] + Malonyl-[acyl-carrier protein] <=> 3-Oxododecanoyl-[acp] + CO2 + Acyl-carrier protein (R04963, EC 2.3.1.179, 2.3.1.85). Catalysed by fatty acid synthase, animal type: 121444071, 121444583; 3-oxoacyl-[acyl-carrier-protein] synthase II: Oxsm.
18) 3-Oxododecanoyl-[acp] => (3R)-3-Hydroxydodecanoyl-[acyl-carrier protein]. (3R)-3-Hydroxydodecanoyl-[acyl-carrier protein] + NADP+ <=> 3-Oxododecanoyl-[acp] + NADPH + H+ (R04964, EC 2.3.1.85, 1.1.1.-). Catalysed by fatty acid synthase, animal type: 121444071, 121444583; carbonyl reductase 4 / 3-oxoacyl-[acyl-carrier protein] reductase beta subunit: Cbr4.
19) (3R)-3-Hydroxydodecanoyl-[acyl-carrier protein] => trans-Dodec-2-enoyl-[acp]. (3R)-3-Hydroxydodecanoyl-[acyl-carrier protein] <=> trans-Dodec-2-enoyl-[acp] + H2O (R04965, EC 2.3.1.85, 4.2.1.-). Catalysed by fatty acid synthase, animal type: 121444071, 121444583; 3-hydroxyacyl-thioester dehydratase, animal type: Htd2.
20) trans-Dodec-2-enoyl-[acp] => Dodecanoyl-[acyl-carrier protein]. Dodecanoyl-[acyl-carrier protein] + NADP+ <=> trans-Dodec-2-enoyl-[acp] + NADPH + H+ (R04725, EC 2.3.1.85, 1.3.1.-). Catalysed by fatty acid synthase, animal type: 121444071, 121444583; mitochondrial enoyl-[acyl-carrier protein] reductase / trans-2-enoyl-CoA reductase: Mecr.
21) Dodecanoyl-[acyl-carrier protein] + Malonyl-[acyl-carrier protein] => 3-Oxotetradecanoyl-[acp]. Dodecanoyl-[acyl-carrier protein] + Malonyl-[acyl-carrier protein] <=> 3-Oxotetradecanoyl-[acp] + CO2 + Acyl-carrier protein (R04726, EC 2.3.1.179, 2.3.1.85). Catalysed by fatty acid synthase, animal type: 121444071, 121444583; 3-oxoacyl-[acyl-carrier-protein] synthase II: Oxsm.
22) 3-Oxotetradecanoyl-[acp] => (3R)-3-Hydroxytetradecanoyl-[acyl-carrier protein]. (3R)-3-Hydroxytetradecanoyl-[acyl-carrier protein] + NADP+ <=> 3-Oxotetradecanoyl-[acp] + NADPH + H+ (R04566, EC 2.3.1.85, 1.1.1.-). Catalysed by fatty acid synthase, animal type: 121444071, 121444583; carbonyl reductase 4 / 3-oxoacyl-[acyl-carrier protein] reductase beta subunit: Cbr4.
23) (3R)-3-Hydroxytetradecanoyl-[acyl-carrier protein] => trans-Tetradec-2-enoyl-[acp]. (3R)-3-Hydroxytetradecanoyl-[acyl-carrier protein] <=> trans-Tetradec-2-enoyl-[acp] + H2O (R04568, EC 2.3.1.85, 4.2.1.-). Catalysed by fatty acid synthase, animal type: 121444071, 121444583; 3-hydroxyacyl-thioester dehydratase, animal type: Htd2.
24) trans-Tetradec-2-enoyl-[acp] => Tetradecanoyl-[acp]. Tetradecanoyl-[acp] + NADP+ <=> trans-Tetradec-2-enoyl-[acp] + NADPH + H+ (R04967, EC 2.3.1.85, 1.3.1.-). Catalysed by fatty acid synthase, animal type: 121444071, 121444583; mitochondrial enoyl-[acyl-carrier protein] reductase / trans-2-enoyl-CoA reductase: Mecr.
25) Tetradecanoyl-[acp] + Malonyl-[acyl-carrier protein] => 3-Oxohexadecanoyl-[acp]. Tetradecanoyl-[acp] + Malonyl-[acyl-carrier protein] <=> 3-Oxohexadecanoyl-[acp] + CO2 + Acyl-carrier protein (R04968, EC 2.3.1.179, 2.3.1.85). Catalysed by fatty acid synthase, animal type: 121444071, 121444583; 3-oxoacyl-[acyl-carrier-protein] synthase II: Oxsm.
26) 3-Oxohexadecanoyl-[acp] => (3R)-3-Hydroxypalmitoyl-[acyl-carrier protein]. (3R)-3-Hydroxypalmitoyl-[acyl-carrier protein] + NADP+ <=> 3-Oxohexadecanoyl-[acp] + NADPH + H+ (R04543, EC 2.3.1.85, 1.1.1.-). Catalysed by fatty acid synthase, animal type: 121444071, 121444583; carbonyl reductase 4 / 3-oxoacyl-[acyl-carrier protein] reductase beta subunit: Cbr4.
27) (3R)-3-Hydroxypalmitoyl-[acyl-carrier protein] => trans-Hexadec-2-enoyl-[acp]. (3R)-3-Hydroxypalmitoyl-[acyl-carrier protein] <=> trans-Hexadec-2-enoyl-[acp] + H2O (R04544, EC 2.3.1.85, 4.2.1.-). Catalysed by fatty acid synthase, animal type: 121444071, 121444583; 3-hydroxyacyl-thioester dehydratase, animal type: Htd2.
28) trans-Hexadec-2-enoyl-[acp] => Hexadecanoyl-[acp]. Hexadecanoyl-[acp] + NADP+ <=> trans-Hexadec-2-enoyl-[acp] + NADPH + H+ (R04970, EC 2.3.1.85, 1.3.1.-). Catalysed by fatty acid synthase, animal type: 121444071, 121444583; mitochondrial enoyl-[acyl-carrier protein] reductase / trans-2-enoyl-CoA reductase: Mecr.

[beta-Oxidation (module M00087, complete in this genome)]
1) Palmitoyl-CoA => trans-Hexadec-2-enoyl-CoA. Palmitoyl-CoA + FAD <=> trans-Hexadec-2-enoyl-CoA + FADH2 (R01279, EC 1.3.3.6, 1.3.8.7, 1.3.8.8, 1.3.8.9). Catalysed by acyl-CoA oxidase: Acox1 (121436106), Acox3 (121436589), 121459393; acyl-CoA dehydrogenase: Acadm (121446753); long-chain-acyl-CoA dehydrogenase: Acadl (121433522); very long chain acyl-CoA dehydrogenase: Acadvl (121456541).
2) trans-Hexadec-2-enoyl-CoA <=> (S)-3-Hydroxyhexadecanoyl-CoA. (S)-3-Hydroxyhexadecanoyl-CoA <=> trans-Hexadec-2-enoyl-CoA + H2O (R04738, EC 4.2.1.17). Catalysed by enoyl-CoA hydratase: Echs1 (121457562); enoyl-CoA hydratase / 3-hydroxyacyl-CoA dehydrogenase / 3,2-trans-enoyl-CoA isomerase: Ehhadh (121465101); enoyl-CoA hydratase / long-chain 3-hydroxyacyl-CoA dehydrogenase: 121439589, 121439637.
3) (S)-3-Hydroxyhexadecanoyl-CoA <=> 3-Oxopalmitoyl-CoA. (S)-3-Hydroxyhexadecanoyl-CoA + NAD+ <=> 3-Oxopalmitoyl-CoA + NADH + H+ (R04737, EC 1.1.1.211, 1.1.1.35). Catalysed by 3-hydroxyacyl-CoA dehydrogenase: Hadh (121450668); enoyl-CoA hydratase / 3-hydroxyacyl-CoA dehydrogenase / 3,2-trans-enoyl-CoA isomerase: Ehhadh; enoyl-CoA hydratase / long-chain 3-hydroxyacyl-CoA dehydrogenase: 121439589, 121439637.
4) 3-Oxopalmitoyl-CoA <=> Tetradecanoyl-CoA + Acetyl-CoA. Tetradecanoyl-CoA + Acetyl-CoA <=> CoA + 3-Oxopalmitoyl-CoA (R03991, EC 2.3.1.16). Catalysed by acetyl-CoA acyltransferase 2: Acaa2 (121438798); acetyl-CoA acyltransferase: 121439638; acetyl-CoA acyltransferase 1: 121464316, 121464356.
5) Tetradecanoyl-CoA => trans-Tetradec-2-enoyl-CoA. Tetradecanoyl-CoA + FAD <=> trans-Tetradec-2-enoyl-CoA + FADH2 (R03990, EC 1.3.3.6, 1.3.8.7, 1.3.8.8, 1.3.8.9). Catalysed by acyl-CoA oxidase: Acox1, Acox3, 121459393; acyl-CoA dehydrogenase: Acadm; long-chain-acyl-CoA dehydrogenase: Acadl; very long chain acyl-CoA dehydrogenase: Acadvl.
6) trans-Tetradec-2-enoyl-CoA <=> (S)-3-Hydroxytetradecanoyl-CoA. (S)-3-Hydroxytetradecanoyl-CoA <=> trans-Tetradec-2-enoyl-CoA + H2O (R04740, EC 4.2.1.17). Catalysed by enoyl-CoA hydratase: Echs1; enoyl-CoA hydratase / 3-hydroxyacyl-CoA dehydrogenase / 3,2-trans-enoyl-CoA isomerase: Ehhadh; enoyl-CoA hydratase / long-chain 3-hydroxyacyl-CoA dehydrogenase: 121439589, 121439637.
7) (S)-3-Hydroxytetradecanoyl-CoA <=> 3-Oxotetradecanoyl-CoA. (S)-3-Hydroxytetradecanoyl-CoA + NAD+ <=> 3-Oxotetradecanoyl-CoA + NADH (R04739, EC 1.1.1.211, 1.1.1.35). Catalysed by 3-hydroxyacyl-CoA dehydrogenase: Hadh; enoyl-CoA hydratase / 3-hydroxyacyl-CoA dehydrogenase / 3,2-trans-enoyl-CoA isomerase: Ehhadh; enoyl-CoA hydratase / long-chain 3-hydroxyacyl-CoA dehydrogenase: 121439589, 121439637.
8) 3-Oxotetradecanoyl-CoA <=> Lauroyl-CoA + Acetyl-CoA. Lauroyl-CoA + Acetyl-CoA <=> CoA + 3-Oxotetradecanoyl-CoA (R03858, EC 2.3.1.16). Catalysed by acetyl-CoA acyltransferase 2: Acaa2; acetyl-CoA acyltransferase: 121439638; acetyl-CoA acyltransferase 1: 121464316, 121464356.
9) Lauroyl-CoA => 2-trans-Dodecenoyl-CoA. Lauroyl-CoA + FAD <=> 2-trans-Dodecenoyl-CoA + FADH2 (R03857, EC 1.3.3.6, 1.3.8.7, 1.3.8.8). Catalysed by acyl-CoA oxidase: Acox1, Acox3, 121459393; acyl-CoA dehydrogenase: Acadm; long-chain-acyl-CoA dehydrogenase: Acadl.
10) 2-trans-Dodecenoyl-CoA <=> (S)-3-Hydroxydodecanoyl-CoA. (S)-3-Hydroxydodecanoyl-CoA <=> 2-trans-Dodecenoyl-CoA + H2O (R04170, EC 4.2.1.17). Catalysed by enoyl-CoA hydratase: Echs1; enoyl-CoA hydratase / 3-hydroxyacyl-CoA dehydrogenase / 3,2-trans-enoyl-CoA isomerase: Ehhadh; enoyl-CoA hydratase / long-chain 3-hydroxyacyl-CoA dehydrogenase: 121439589, 121439637.
11) (S)-3-Hydroxydodecanoyl-CoA <=> 3-Oxododecanoyl-CoA. (S)-3-Hydroxydodecanoyl-CoA + NAD+ <=> 3-Oxododecanoyl-CoA + NADH + H+ (R04741, EC 1.1.1.211, 1.1.1.35). Catalysed by 3-hydroxyacyl-CoA dehydrogenase: Hadh; enoyl-CoA hydratase / 3-hydroxyacyl-CoA dehydrogenase / 3,2-trans-enoyl-CoA isomerase: Ehhadh; enoyl-CoA hydratase / long-chain 3-hydroxyacyl-CoA dehydrogenase: 121439589, 121439637.
12) 3-Oxododecanoyl-CoA <=> Decanoyl-CoA + Acetyl-CoA. Decanoyl-CoA + Acetyl-CoA <=> CoA + 3-Oxododecanoyl-CoA (R04742, EC 2.3.1.16). Catalysed by acetyl-CoA acyltransferase 2: Acaa2; acetyl-CoA acyltransferase: 121439638; acetyl-CoA acyltransferase 1: 121464316, 121464356.
13) Decanoyl-CoA => trans-Dec-2-enoyl-CoA. Decanoyl-CoA + FAD <=> trans-Dec-2-enoyl-CoA + FADH2 (R04754, EC 1.3.3.6, 1.3.8.7, 1.3.8.8). Catalysed by acyl-CoA oxidase: Acox1, Acox3, 121459393; acyl-CoA dehydrogenase: Acadm; long-chain-acyl-CoA dehydrogenase: Acadl.
14) trans-Dec-2-enoyl-CoA <=> (S)-Hydroxydecanoyl-CoA. (S)-Hydroxydecanoyl-CoA <=> trans-Dec-2-enoyl-CoA + H2O (R04744, EC 4.2.1.17). Catalysed by enoyl-CoA hydratase: Echs1; enoyl-CoA hydratase / 3-hydroxyacyl-CoA dehydrogenase / 3,2-trans-enoyl-CoA isomerase: Ehhadh; enoyl-CoA hydratase / long-chain 3-hydroxyacyl-CoA dehydrogenase: 121439589, 121439637.
15) (S)-Hydroxydecanoyl-CoA <=> 3-Oxodecanoyl-CoA. (S)-Hydroxydecanoyl-CoA + NAD+ <=> 3-Oxodecanoyl-CoA + NADH + H+ (R04743, EC 1.1.1.211, 1.1.1.35). Catalysed by 3-hydroxyacyl-CoA dehydrogenase: Hadh; enoyl-CoA hydratase / 3-hydroxyacyl-CoA dehydrogenase / 3,2-trans-enoyl-CoA isomerase: Ehhadh; enoyl-CoA hydratase / long-chain 3-hydroxyacyl-CoA dehydrogenase: 121439589, 121439637.
16) 3-Oxodecanoyl-CoA <=> Octanoyl-CoA + Acetyl-CoA. Octanoyl-CoA + Acetyl-CoA <=> CoA + 3-Oxodecanoyl-CoA (R03778, EC 2.3.1.16). Catalysed by acetyl-CoA acyltransferase 2: Acaa2; acetyl-CoA acyltransferase: 121439638; acetyl-CoA acyltransferase 1: 121464316, 121464356.
17) Octanoyl-CoA => trans-Oct-2-enoyl-CoA. Octanoyl-CoA + FAD <=> trans-Oct-2-enoyl-CoA + FADH2 (R03777, EC 1.3.3.6, 1.3.8.7, 1.3.8.8). Catalysed by acyl-CoA oxidase: Acox1, Acox3, 121459393; acyl-CoA dehydrogenase: Acadm; long-chain-acyl-CoA dehydrogenase: Acadl.
18) trans-Oct-2-enoyl-CoA <=> (S)-3-Hydroxyoctanoyl-CoA. (S)-3-Hydroxyoctanoyl-CoA <=> trans-Oct-2-enoyl-CoA + H2O (R04746, EC 4.2.1.17). Catalysed by enoyl-CoA hydratase: Echs1; enoyl-CoA hydratase / 3-hydroxyacyl-CoA dehydrogenase / 3,2-trans-enoyl-CoA isomerase: Ehhadh; enoyl-CoA hydratase / long-chain 3-hydroxyacyl-CoA dehydrogenase: 121439589, 121439637.
19) (S)-3-Hydroxyoctanoyl-CoA <=> 3-Oxooctanoyl-CoA. (S)-3-Hydroxyoctanoyl-CoA + NAD+ <=> 3-Oxooctanoyl-CoA + NADH + H+ (R04745, EC 1.1.1.211, 1.1.1.35). Catalysed by 3-hydroxyacyl-CoA dehydrogenase: Hadh; enoyl-CoA hydratase / 3-hydroxyacyl-CoA dehydrogenase / 3,2-trans-enoyl-CoA isomerase: Ehhadh; enoyl-CoA hydratase / long-chain 3-hydroxyacyl-CoA dehydrogenase: 121439589, 121439637.
20) 3-Oxooctanoyl-CoA <=> Hexanoyl-CoA + Acetyl-CoA. Hexanoyl-CoA + Acetyl-CoA <=> CoA + 3-Oxooctanoyl-CoA (R04747, EC 2.3.1.16). Catalysed by acetyl-CoA acyltransferase 2: Acaa2; acetyl-CoA acyltransferase: 121439638; acetyl-CoA acyltransferase 1: 121464316, 121464356.
21) Hexanoyl-CoA => trans-Hex-2-enoyl-CoA. Hexanoyl-CoA + FAD <=> trans-Hex-2-enoyl-CoA + FADH2 (R04751, EC 1.3.3.6, 1.3.8.1, 1.3.8.5, 1.3.8.7, 1.3.8.8). Catalysed by acyl-CoA oxidase: Acox1, Acox3, 121459393; butyryl-CoA dehydrogenase: Acads (121444654); acyl-CoA dehydrogenase: Acadm; long-chain-acyl-CoA dehydrogenase: Acadl; short-chain 2-methylacyl-CoA dehydrogenase: Acadsb (121457580).
22) trans-Hex-2-enoyl-CoA <=> (S)-Hydroxyhexanoyl-CoA. (S)-Hydroxyhexanoyl-CoA <=> trans-Hex-2-enoyl-CoA + H2O (R04749, EC 4.2.1.17). Catalysed by enoyl-CoA hydratase: Echs1; enoyl-CoA hydratase / 3-hydroxyacyl-CoA dehydrogenase / 3,2-trans-enoyl-CoA isomerase: Ehhadh; enoyl-CoA hydratase / long-chain 3-hydroxyacyl-CoA dehydrogenase: 121439589, 121439637.
23) (S)-Hydroxyhexanoyl-CoA <=> 3-Oxohexanoyl-CoA. (S)-Hydroxyhexanoyl-CoA + NAD+ <=> 3-Oxohexanoyl-CoA + NADH + H+ (R04748, EC 1.1.1.211, 1.1.1.35). Catalysed by 3-hydroxyacyl-CoA dehydrogenase: Hadh; enoyl-CoA hydratase / 3-hydroxyacyl-CoA dehydrogenase / 3,2-trans-enoyl-CoA isomerase: Ehhadh; enoyl-CoA hydratase / long-chain 3-hydroxyacyl-CoA dehydrogenase: 121439589, 121439637.
